reduced_model_S16 (LewisLabUCSD/iCHO3K): GLYOXYLATE AND DICARBOXYLATE METABOLISM
Organism: an organism or community that the file does not name
10 reactions and 30 genes.

1. glyoxylate oxidase (GLXO1)
   h2o + NAD+ + glyoxylate -> 2 H+ + NADH + oxalate  (cytosol)
   Genes: Ldha or Ldhb or Uevld or LOC100751672

2. Glycolate dehydrogenase (NADP), mitochondrial (GLYCLTDym), EC 1.1.1.79
   glyoxylate + H+ + NADPH -> NADP+ + glycolate c2h3o3  (mitochondrion)

3. hydroxypyruvate decarboxylase, mitochondria (HPYRDCm), EC 4.1.1.40
   H+ + hydroxypyruvate -> co2 + glycolaldehyde  (mitochondrion)

4. Glycolaldehyde dehydrogenase, mitochondrial (GCALDDm), EC 1.2.1.21
   h2o + NAD+ + glycolaldehyde -> 2 H+ + NADH + glycolate c2h3o3  (mitochondrion)
   Genes: Aldh7a1 or Aldh1b1 or Aldh2 or Aldh4a1 or Aldh5a1 or Aldh6a1

5. hydroxypyruvate reductase (NADH) (HPYRR2x)
   H+ + NADH + hydroxypyruvate -> NAD+ + (s)-glycerate  (cytosol)
   Genes: Grhpr or Ldhb or Ldha or LOC100770821

6. hydroxypyruvate reductase (NADH) (HPYRRx), EC 1.1.1.26, 1.1.1.29, 1.1.1.81
   H+ + NADH + hydroxypyruvate -> NAD+ + d-glycerate  (cytosol)
   Genes: Grhpr or Ldhb or Ldha or LOC100770821

7. glycerate kinase (GLYCK2), EC 2.7.1.165, 2.7.1.31
   atp c10h12n5o13p3 + d-glycerate -> H+ + adp c10h12n5o10p2 + d-glycerate 2-phosphate  (cytosol)
   Genes: Glyctk

8. ketohexokinase (D-xylulose) (KHK2)
   atp c10h12n5o13p3 + d-xylulose -> H+ + adp c10h12n5o10p2 + d-xylulose 1-phosphate  (cytosol)
   Genes: Khk

9. D-Fructose 1-phosphate D-glyceraldehyde-3-phosphate-lyase (FBA4), EC 4.1.2.19
   d-xylulose 1-phosphate <-> dihydroxyacetone phosphate + glycolaldehyde  (cytosol)
   Genes: Aldoa or Aldoc or Aldob or LOC100753853

10. Glycolaldehyde dehydrogenase (GCALDD), EC 1.2.1.21
   h2o + NAD+ + glycolaldehyde -> 2 H+ + NADH + glycolate c2h3o3  (cytosol)
   Genes: Aldh1a3 or LOC100755596 or LOC100761706 or LOC100768654 or LOC100757658 or LOC100757371 or LOC100768367 or Aldh7a1 or Aldh9a1 or Aldh3b2 or Aldh1a2 or LOC100756470 or Aldh8a1

Genes: Aldoa, Aldoc, Aldob, LOC100753853, Aldh1a3, LOC100755596, LOC100761706, LOC100768654, LOC100757658, LOC100757371, LOC100768367, Aldh7a1, Aldh9a1, Aldh3b2, Aldh1a2, LOC100756470, Aldh8a1, Aldh1b1, Aldh2, Aldh4a1, Aldh5a1, Aldh6a1, Ldha, Ldhb, Uevld, LOC100751672, Glyctk, Grhpr, LOC100770821, Khk